Pathway: Metabolic pathways - Xiphophorus hellerii (green swordtail) (part 14 of 14)
KEGG pathway xhe01100
Organism: Xiphophorus hellerii (green swordtail) (Eukaryotes > Animals > Fishes > other Teleostei)
Genes are placed on KEGG's reference pathway by orthology. The organism may not use every step.

Further reactions
- 11H-14,15-EETA <=> 15(S)-HPETE. 15(S)-HPETE <=> 11H-14,15-EETA (R07043, EC 1.14.14.1). Catalysed by cytochrome P450 family 2 subfamily J: 116725631, 116725632, 116725633, 116725634, 116725636, 116725637, 116725638, 116725642, 116725644.
- 15(S)-HPETE <=> Arachidonate. Arachidonate + Oxygen <=> 15(S)-HPETE (R01593, EC 1.13.11.33). Catalysed by arachidonate 15-lipoxygenase (second type) / 8-lipoxygenase (S-type): 116719544, 116720456, 116720772, 116728488, 116729360.
- 15(S)-HPETE <=> (15S)-15-Hydroxy-5,8,11-cis-13-trans-eicosatetraenoate. 2 Glutathione + 15(S)-HPETE <=> Glutathione disulfide + (15S)-15-Hydroxy-5,8,11-cis-13-trans-eicosatetraenoate + H2O (R07035, EC 1.11.1.12). Catalysed by phospholipid-hydroperoxide glutathione peroxidase: 116722172, gpx4a.
- 15(S)-HPETE <=> 15H-11,12-EETA (R07042, EC 1.14.14.1). Catalysed by cytochrome P450 family 2 subfamily J: 116725631, 116725632, 116725633, 116725634, 116725636, 116725637, 116725638, 116725642, 116725644.
- 15H-11,12-EETA <=> 11,12,15-THETA. 15H-11,12-EETA + H2O <=> 11,12,15-THETA (R07044, EC 1.14.14.1). Catalysed by cytochrome P450 family 2 subfamily J: 116725631, 116725632, 116725633, 116725634, 116725636, 116725637, 116725638, 116725642, 116725644.
- 11H-14,15-EETA <=> 11,14,15-THETA. 11H-14,15-EETA + H2O <=> 11,14,15-THETA (R07045, EC 1.14.14.1). Catalysed by cytochrome P450 family 2 subfamily J: 116725631, 116725632, 116725633, 116725634, 116725636, 116725637, 116725638, 116725642, 116725644.
- 19(S)-HETE <=> Arachidonate. Arachidonate + [Reduced NADPH---hemoprotein reductase] + Oxygen <=> 19(S)-HETE + [Oxidized NADPH---hemoprotein reductase] + H2O (R07046, EC 1.14.14.1, 1.14.14.80). Catalysed by cytochrome P450 family 2 subfamily J: 116725631, 116725632, 116725633, 116725634, 116725636, 116725637, 116725638, 116725642, 116725644; long-chain fatty acid omega-monooxygenase: cyp2u1.
- 9(10)-EpOME <=> Linoleate. Linoleate + Oxygen + NADPH + H+ <=> 9(10)-EpOME + NADP+ + H2O (R07055, EC 1.14.14.1). Catalysed by cytochrome P450 family 2 subfamily J: 116725631, 116725632, 116725633, 116725634, 116725636, 116725637, 116725638, 116725642, 116725644; cytochrome P450 family 3 subfamily A: 116713050, 116713051, 116719333, 116719911, 116719912.
- 12(13)-EpOME <=> Linoleate. Linoleate + Oxygen + NADPH + H+ <=> 12(13)-EpOME + NADP+ + H2O (R07056, EC 1.14.14.1). Catalysed by cytochrome P450 family 2 subfamily J: 116725631, 116725632, 116725633, 116725634, 116725636, 116725637, 116725638, 116725642, 116725644; cytochrome P450 family 3 subfamily A: 116713050, 116713051, 116719333, 116719911, 116719912.
- 1-(1-Alkenyl)-sn-glycero-3-phosphoethanolamine <=> O-1-Alk-1-enyl-2-acyl-sn-glycero-3-phosphoethanolamine. O-1-Alk-1-enyl-2-acyl-sn-glycero-3-phosphoethanolamine + H2O <=> 1-(1-Alkenyl)-sn-glycero-3-phosphoethanolamine + Carboxylate (R07379, EC 3.1.1.4). Catalysed by secretory phospholipase A2: proca1, pla2g12b, 116719467, pla2g12a, pla2g3, 116724811, 116729816, 116730275, 116730276, pla2g10; phospholipase B1, membrane-associated: 116708506, 116733719, 116733821; cytosolic phospholipase A2: pla2g4ab, pla2g4c; calcium-independent phospholipase A2: pla2g6; HRAS-like suppressor 3: 116709479, 116714792, plaat1l, 116730392.
- 1-(1-Alkenyl)-sn-glycero-3-phosphoethanolamine <=> 1-(1-Alkenyl)-sn-glycerol. 1-(1-Alkenyl)-sn-glycero-3-phosphoethanolamine + H2O <=> 1-(1-Alkenyl)-sn-glycerol + Ethanolamine phosphate (R07380, EC 3.1.4.-). Catalysed by ectonucleotide pyrophosphatase/phosphodiesterase family member 6: enpp6 (116714247).
- 1-(1-Alkenyl)-sn-glycero-3-phosphoethanolamine <=> 1-(1-Alkenyl)-sn-glycero-3-phosphate. 1-(1-Alkenyl)-sn-glycero-3-phosphoethanolamine + H2O <=> 1-(1-Alkenyl)-sn-glycero-3-phosphate + Ethanolamine (R07388, EC 3.1.4.39). Catalysed by lysophospholipase D: gdpd1 (116708078), gdpd3a (116735922).
- 4-Fluoromuconolactone <=> 2-Maleylacetate. 4-Fluoromuconolactone + H2O <=> 2-Maleylacetate + Hydrofluoric acid (R08121, EC 3.1.1.45). Catalysed by carboxymethylenebutenolidase: cmbl.
- 9-cis-Retinol <=> 9-cis-Retinal. 9-cis-Retinol + NAD+ <=> 9-cis-Retinal + NADH + H+ (R08382, EC 1.1.1.315). Catalysed by 11-cis-retinol dehydrogenase / 3alpha-hydroxysteroid dehydrogenase: rdh5.
- 9-cis-Retinal <=> 9-cis-Retinoic acid. 9-cis-Retinal + Oxygen + H2O <=> 9-cis-Retinoic acid + Hydrogen peroxide (R08384, EC 1.2.3.1). Catalysed by aldehyde oxidase: aox6.
- 9-cis-Retinal <=> 9-cis-Retinoic acid. 9-cis-Retinal + NAD+ + H2O <=> 9-cis-Retinoic acid + NADH + H+ (R08385, EC 1.2.1.36). Catalysed by retinal dehydrogenase: aldh1a3, aldh1a2.
- 9-cis-Retinol <=> 9-cis-Retinal. 9-cis-Retinol + NADP+ <=> 9-cis-Retinal + NADPH + H+ (R08383, EC 1.1.1.-). Catalysed by dehydrogenase/reductase SDR family member 4: dhrs4; retinol dehydrogenase 12: rdh12, 116711899, rdh12l, 116712324, 116718563, 116732754.
- Allopregnanolone <=> 5alpha-Pregnane-3alpha,17alpha-diol-20-one. Allopregnanolone + [Reduced NADPH---hemoprotein reductase] + Oxygen <=> 5alpha-Pregnane-3alpha,17alpha-diol-20-one + [Oxidized NADPH---hemoprotein reductase] + H2O (R13213, EC 1.14.14.19). Catalysed by steroid 17alpha-monooxygenase / 17alpha-hydroxyprogesterone deacetylase: cyp17a1, 116732588, 116732589.
- N-Acetyl-D-galactosamine <=> N-Acetyl-alpha-D-galactosamine 1-phosphate. N-Acetyl-D-galactosamine + ATP <=> N-Acetyl-alpha-D-galactosamine 1-phosphate + ADP (R08967, EC 2.7.1.157). Catalysed by N-acetylgalactosamine kinase: galk2 (116731878).
- Links Long-chain acyl-CoA and CoA. Long-chain acyl-CoA + H2O <=> Long-chain fatty acid + CoA (R09450, EC 3.1.2.2). Catalysed by acyl-coenzyme A thioesterase 1/2/4: 116721716, 116721719; acyl-coenzyme A thioesterase THEM4: them4 (116717066); acyl-coenzyme A thioesterase 7: acot7; acyl-coenzyme A thioesterase MBLAC2: mblac2 (116730073).
- Prostaglandin F2alpha <=> Prostaglandin H2. Thioredoxin + Prostaglandin H2 <=> Thioredoxin disulfide + Prostaglandin F2alpha (R09506, EC 1.11.1.20). Catalysed by prostamide/prostaglandin F2alpha synthase: prxl2b (116710674).
- Phosphatidylinositol-3,4,5-trisphosphate <=> 1-Phosphatidyl-1D-myo-inositol 3,4-bisphosphate. Phosphatidylinositol-3,4,5-trisphosphate + H2O <=> 1-Phosphatidyl-1D-myo-inositol 3,4-bisphosphate + Orthophosphate (R09827, EC 3.1.3.36, 3.1.3.86). Catalysed by inositol polyphosphate 5-phosphatase INPP5B/F: ocrl, inpp5b; phosphatidylinositol-3,4,5-trisphosphate 5-phosphatase 1: inpp5d (116726288); phosphatidylinositol-3,4,5-trisphosphate 5-phosphatase 2: inppl1a (116707799), inppl1b (116714649); inositol polyphosphate 5-phosphatase INPP5E: inpp5e; synaptojanin: synj1.
- Leukotriene C4 <=> Leukotriene D4. Leukotriene C4 + H2O <=> Leukotriene D4 + L-Glutamate (R09875, EC 3.4.19.14). Catalysed by gamma-glutamyltranspeptidase / glutathione hydrolase / leukotriene-C4 hydrolase: ggt1b, ggt5b, ggt1a, 116730268, 116730269, 116730270.
- 2,3-Epoxymenaquinone <=> Menaquinol. 2,3-Epoxymenaquinone + Gla protein + H2O <=> Menaquinol + Gla protein precursor + CO2 + Oxygen (R09991, EC 4.1.1.90). Catalysed by vitamin K-dependent gamma-carboxylase: ggcx.
- 2,3-Epoxymenaquinone <=> Menaquinone. 2,3-Epoxymenaquinone + Dithiothreitol <=> Menaquinone + Oxidized dithiothreitol + H2O (R09992, EC 1.17.4.4). Catalysed by vitamin-K-epoxide reductase (warfarin-sensitive): vkorc1, vkorc1l1.
- Linamarin <=> Acetone cyanohydrin. Linamarin + H2O <=> Acetone cyanohydrin + beta-D-Glucose (R10040, EC 3.2.1.21). Catalysed by beta-glucosidase: gba3.
- N-Acetylaspartylglutamate <=> N-Acetyl-L-aspartate. ATP + N-Acetyl-L-aspartate + L-Glutamate <=> ADP + Orthophosphate + N-Acetylaspartylglutamate (R10678, EC 6.3.2.41). Catalysed by beta-citrylglutamate/N-acetylaspartylglutamate synthase: rimkla.
- Very-long-chain (3R)-3-hydroxyacyl-CoA <=> Very-long-chain 3-oxoacyl-CoA. Very-long-chain (3R)-3-hydroxyacyl-CoA + NADP+ <=> Very-long-chain 3-oxoacyl-CoA + NADPH + H+ (R10826, EC 1.1.1.330). Catalysed by 17beta-estradiol 17-dehydrogenase / very-long-chain 3-oxoacyl-CoA reductase: hsd17b12b, 116728620, 116728823, hsd17b12a.
- Very-long-chain (3R)-3-hydroxyacyl-CoA <=> Very-long-chain trans-2,3-dehydroacyl-CoA. Very-long-chain (3R)-3-hydroxyacyl-CoA <=> Very-long-chain trans-2,3-dehydroacyl-CoA + H2O (R10827, EC 4.2.1.134). Catalysed by very-long-chain (3R)-3-hydroxyacyl-CoA dehydratase: hacd1 (116711716), 116719063, hacd2 (116722847), hacd4 (116732786), hacd3 (116734006).
- 1-Phosphatidyl-1D-myo-inositol 3,5-bisphosphate <=> 1-Phosphatidyl-1D-myo-inositol 5-phosphate. 1-Phosphatidyl-1D-myo-inositol 3,5-bisphosphate + H2O <=> 1-Phosphatidyl-1D-myo-inositol 5-phosphate + Orthophosphate (R10928, EC 3.1.3.95). Catalysed by myotubularin: mtm1; myotubularin-related protein 1/2: mtmr2 (116728174), 116732524; myotubularin-related protein 3/4: mtmr4 (116728253), mtmr3 (116729357); myotubularin-related protein 6/7/8: mtmr6 (116712341), mtmr7a (116714430), mtmr7b (116719948); myotubularin-related protein 14: mtmr14 (116710231).
- 1-Phosphatidyl-1D-myo-inositol 5-phosphate <=> 1-Phosphatidyl-D-myo-inositol 4,5-bisphosphate. ATP + 1-Phosphatidyl-1D-myo-inositol 5-phosphate <=> ADP + 1-Phosphatidyl-D-myo-inositol 4,5-bisphosphate (R05803, EC 2.7.1.149). Catalysed by 1-phosphatidylinositol-5-phosphate 4-kinase: 116710169, pip4k2aa (116711759), pip4k2ca (116717920), pip4k2b (116719773).
- (S)-2-Aminobutanoate <=> 2-Oxobutanoate. (S)-2-Aminobutanoate + 2-Oxoglutarate <=> 2-Oxobutanoate + L-Glutamate (R10991, EC 2.6.1.42). Catalysed by branched-chain amino acid aminotransferase: bcat2, bcat1.
- (S)-2-Aminobutanoate <=> 2-Oxobutanoate. L-Alanine + 2-Oxobutanoate <=> Pyruvate + (S)-2-Aminobutanoate (R10992, EC 2.6.1.44). Catalysed by alanine-glyoxylate transaminase / (R)-3-amino-2-methylpropionate-pyruvate transaminase: agxt2.
- (S)-2-Aminobutanoate <=> gamma-L-Glutamyl-L-2-aminobutyrate. ATP + L-Glutamate + (S)-2-Aminobutanoate <=> ADP + Orthophosphate + gamma-L-Glutamyl-L-2-aminobutyrate (R10993, EC 6.3.2.2). Catalysed by glutamate---cysteine ligase catalytic subunit: gclc; glutamate---cysteine ligase regulatory subunit: gclm.
- gamma-L-Glutamyl-L-2-aminobutyrate <=> Ophthalmate. ATP + gamma-L-Glutamyl-L-2-aminobutyrate + Glycine <=> ADP + Orthophosphate + Ophthalmate (R10994, EC 6.3.2.3). Catalysed by glutathione synthase: gss.
- 1-Phosphatidyl-1D-myo-inositol 3,5-bisphosphate <=> 1-Phosphatidyl-1D-myo-inositol 3-phosphate. 1-Phosphatidyl-1D-myo-inositol 3,5-bisphosphate + H2O <=> 1-Phosphatidyl-1D-myo-inositol 3-phosphate + Orthophosphate (R12124, EC 3.1.3.-). Catalysed by phosphatidylinositol 3,5-bisphosphate 5-phosphatase: fig4a (116734323).
- Polyprenol <=> Dolichol. Dolichol + NADP+ <=> Polyprenol + NADPH + H+ (R12299, EC 1.3.1.94). Catalysed by 3-oxo-5-alpha-steroid 4-dehydrogenase 3 / polyprenol reductase: srd5a3.
- Dolichol <=> Dolichyl phosphate. CTP + Dolichol <=> CDP + Dolichyl phosphate (R01018, EC 2.7.1.108). Catalysed by dolichol kinase: dolk (116725021).
- Dolichal <=> ditrans,polycis-Polyprenal. Dolichal + NADP+ <=> ditrans,polycis-Polyprenal + NADPH + H+ (R13444, EC 1.3.1.94). Catalysed by 3-oxo-5-alpha-steroid 4-dehydrogenase 3 / polyprenol reductase: srd5a3.
- C22972 <=> C22966 + Hexadecanoic acid. C22972 + H2O <=> C22966 + Hexadecanoic acid (R12687, EC 3.-.-.-). Catalysed by GPI inositol-deacylase: pgap1.
- C22966 <=> C22967. C22966 + H2O <=> C22967 + Unsaturated fatty acid (R13395, EC 3.1.1.-). Catalysed by post-GPI attachment to proteins factor 3: pgap3.
- Daidzin <=> Daidzein. Daidzin + H2O <=> Daidzein + beta-D-Glucose (R13051, EC 3.2.1.21). Catalysed by beta-glucosidase: gba3.
- 5alpha-Pregnane-3,20-dione <=> 5alpha-Pregnan-17alpha-ol-3,20-dione. 5alpha-Pregnane-3,20-dione + [Reduced NADPH---hemoprotein reductase] + Oxygen <=> 5alpha-Pregnan-17alpha-ol-3,20-dione + [Oxidized NADPH---hemoprotein reductase] + H2O (R13212, EC 1.14.14.19). Catalysed by steroid 17alpha-monooxygenase / 17alpha-hydroxyprogesterone deacetylase: cyp17a1, 116732588, 116732589.
- (GlcN)1 (Man)3 (EtN)2 (P)2 (protein)1 (Ino-P)1 <=> (GalNAc)1 (GlcN)1 (Man)3 (EtN)2 (P)2 (protein)1 (Ino-P)1. UDP-N-acetyl-D-galactosamine + G13046 <=> UDP + G13350 (R13390). Catalysed by post-GPI attachment to proteins factor 4: pgap4 (116720557).
- (GalNAc)1 (GlcN)1 (Man)3 (EtN)2 (P)2 (protein)1 (Ino-P)1 <=> (Gal)1 (GalNAc)1 (GlcN)1 (Man)3 (EtN)2 (P)2 (protein)1 (Ino-P)1. UDP-D-galactose + G13350 <=> UDP + G13351 (R13391, EC 2.4.1.62). Catalysed by ganglioside galactosyltransferase: b3galt4.
- 21-Deoxycortisol <=> 11beta-Hydroxyandrost-4-ene-3,17-dione. 21-Deoxycortisol + [Reduced NADPH---hemoprotein reductase] + Oxygen <=> 11beta-Hydroxyandrost-4-ene-3,17-dione + Acetate + [Oxidized NADPH---hemoprotein reductase] + H2O (R13460, EC 1.14.14.32). Catalysed by steroid 17alpha-monooxygenase / 17alpha-hydroxyprogesterone deacetylase: cyp17a1, 116732588, 116732589.
- Acyl-[acyl-carrier protein] + Malonyl-[acyl-carrier protein] <=> 3-Oxoacyl-[acyl-carrier protein] + CO2 + Acyl-carrier protein (R02768, EC 2.3.1.179). Catalysed by 3-oxoacyl-[acyl-carrier-protein] synthase II: oxsm.

Other genes on the map
- 116734593: LOW QUALITY PROTEIN: cytochrome b-c1 complex subunit Rieske, mitochondrial-like [K00411; EC 7.1.1.8]
- CYTB (8302518): ubiquinol-cytochrome c reductase cytochrome b subunit [K00412]
- cyc1 (116710899): ubiquinol-cytochrome c reductase cytochrome c1 subunit [K00413]
- uqcrc1 (116710012): ubiquinol-cytochrome c reductase core subunit 1 [K00414]
- uqcrb (116731456): ubiquinol-cytochrome c reductase subunit 7 [K00417]
- uqcrq (116714012): ubiquinol-cytochrome c reductase subunit 8 [K00418]
- uqcr10 (116724319): ubiquinol-cytochrome c reductase subunit 9 [K00419]
- st6gal2a (116722651): beta-galactoside alpha-2,6-sialyltransferase (sialyltransferase 2) [K00779; EC 2.4.3.1]
- glceb (116718446): heparosan-N-sulfate-glucuronate 5-epimerase [K01793; EC 5.1.3.17]
- ATP8 (8302510): F-type H+-transporting ATPase subunit 8 [K02125]
- ATP6 (8302511): F-type H+-transporting ATPase subunit a [K02126]
- atp5pb (116726193): F-type H+-transporting ATPase subunit b [K02127]
- atp5mf (116735994): F-type H+-transporting ATPase subunit f [K02130]
- atp5pf (116716080): F-type H+-transporting ATPase subunit 6 [K02131]
- 116729865: ATP synthase subunit alpha, mitochondrial-like [K02132]
- atp5f1d (116726312): F-type H+-transporting ATPase subunit delta [K02134]
- atp5f1e (116727502): F-type H+-transporting ATPase subunit epsilon [K02135]
- atp5f1c (116736462): F-type H+-transporting ATPase subunit gamma [K02136]
- atp5po (116714515): F-type H+-transporting ATPase subunit O [K02137]
- atp5pd (116720792): F-type H+-transporting ATPase subunit d [K02138]
- atp5mg (116721733): F-type H+-transporting ATPase subunit g [K02140]
- atp5mg (116728604): F-type H+-transporting ATPase subunit g [K02140]
- atp6v1h (116721848): LOW QUALITY PROTEIN: V-type proton ATPase subunit H [K02144]
- atp6v1ab (116711746): V-type H+-transporting ATPase subunit A [K02145; EC 7.1.2.2]
- 116728956: V-type H+-transporting ATPase subunit A [K02145; EC 7.1.2.2]
- atp6v0d1 (116718269): V-type H+-transporting ATPase subunit d [K02146]
- atp6v1c2 (116708408): V-type H+-transporting ATPase subunit C [K02148]
- atp6v1c1 (116717614): V-type H+-transporting ATPase subunit C [K02148]
- atp6v1c1b (116731757): V-type H+-transporting ATPase subunit C [K02148]
- atp6v1d (116733791): V-type H+-transporting ATPase subunit D [K02149]
- atp6v1f (116737177): V-type H+-transporting ATPase subunit F [K02151]
- atp6v1g1 (116725003): V-type H+-transporting ATPase subunit G [K02152]
- atp6v0e1 (116714051): V-type proton ATPase subunit e 2-like [K02153]
- 116714772: V-type H+-transporting ATPase subunit a [K02154]
- atp6v0a2a (116724791): V-type H+-transporting ATPase subunit a [K02154]
- 116726858: V-type H+-transporting ATPase subunit a [K02154]
- atp6v0a2b (116730030): V-type proton ATPase 116 kDa subunit a [K02154]
- atp6v0a1a (116735753): V-type H+-transporting ATPase subunit a [K02154]
- atp6v0cb (116727065): V-type H+-transporting ATPase 16kDa proteolipid subunit [K02155]
- atp6v0ca (116734818): V-type H+-transporting ATPase 16kDa proteolipid subunit [K02155]
- COX1 (8302508): cytochrome c oxidase subunit 1 [K02256; EC 7.1.1.9]
- cox11 (116726565): cytochrome c oxidase assembly protein subunit 11 [K02258]
- cox17 (116723690): cytochrome c oxidase assembly protein subunit 17 [K02260]
- COX2 (8302509): cytochrome c oxidase subunit 2 [K02261]
- COX3 (8302512): cytochrome c oxidase subunit 3 [K02262]
- 116724798: cytochrome c oxidase subunit 5B, mitochondrial-like [K02265]
- cox6a1 (116730125): cytochrome c oxidase subunit 6A, mitochondrial [K02266]
- cox7b (116728998): cytochrome c oxidase subunit 7b [K02271]
- cox7c (116730380): cytochrome c oxidase subunit 7c [K02272]
- cox8a (116709329): cytochrome c oxidase subunit 8 [K02273]
- fuom (116713839): fucose mutarotase isoform X1 [K02431; EC 5.1.3.29]
- gnpda2 (116709328): glucosamine-6-phosphate deaminase [K02564; EC 3.5.99.6]
- gnpda1 (116714007): glucosamine-6-phosphate deaminase [K02564; EC 3.5.99.6]
- ndst1a (116714262): heparan sulfate N-deacetylase/N-sulfotransferase NDST1 [K02576; EC 3.5.1.-, 2.8.2.8]
- ndst2a (116713229): heparan sulfate N-deacetylase/N-sulfotransferase NDST2 [K02577; EC 3.5.1.-, 2.8.2.8]
- ndst3 (116720376): heparan sulfate N-deacetylase/N-sulfotransferase NDST4 [K02579; EC 3.5.1.-, 2.8.2.8]
- slc33a1 (116707673): MFS transporter, PAT family, solute carrier family 33 (acetyl-CoA transportor), member 1 [K03372; EC 2.3.1.-]
- atp6v0b (116721857): V-type proton ATPase 21 kDa proteolipid subunit [K03661]
- 116717475: V-type H+-transporting ATPase S1 subunit [K03662]
- atp6ap1a (116722305): V-type H+-transporting ATPase S1 subunit [K03662]
- ndufs4 (116730377): NADH dehydrogenase (ubiquinone) Fe-S protein 4 [K03937]
- ndufs5 (116731973): NADH dehydrogenase (ubiquinone) Fe-S protein 5 [K03938]
- ndufs6 (116731837): NADH dehydrogenase (ubiquinone) Fe-S protein 6 [K03939]
- ndufv3 (116722768): NADH dehydrogenase (ubiquinone) flavoprotein 3 [K03944]
- ndufa1 (116714151): NADH dehydrogenase (ubiquinone) 1 alpha subcomplex subunit 1 [K03945]
- ndufa2 (116728257): NADH dehydrogenase (ubiquinone) 1 alpha subcomplex subunit 2 [K03946]
- ndufa3 (116717431): NADH dehydrogenase (ubiquinone) 1 alpha subcomplex subunit 3 [K03947]
- ndufa4l2a (116714948): NADH dehydrogenase [ubiquinone] 1 alpha subcomplex subunit 4-like 2 [K03948]
- ndufa5 (116737102): NADH dehydrogenase (ubiquinone) 1 alpha subcomplex subunit 5 [K03949]
- ndufa6 (116736160): NADH dehydrogenase (ubiquinone) 1 alpha subcomplex subunit 6 [K03950]
- ndufa7 (116725142): NADH dehydrogenase (ubiquinone) 1 alpha subcomplex subunit 7 [K03951]
- ndufa8 (116725006): NADH dehydrogenase (ubiquinone) 1 alpha subcomplex subunit 8 [K03952]
- ndufa9a (116711017): NADH dehydrogenase (ubiquinone) 1 alpha subcomplex subunit 9 [K03953]
- ndufa10 (116723293): NADH dehydrogenase (ubiquinone) 1 alpha subcomplex subunit 10 [K03954]
- ndufab1b (116735533): NADH dehydrogenase (ubiquinone) 1 alpha/beta subcomplex 1, acyl-carrier protein [K03955]
- ndufa11 (116726061): NADH dehydrogenase (ubiquinone) 1 alpha subcomplex subunit 11 [K03956]
- ndufb1 (116734274): NADH dehydrogenase (ubiquinone) 1 beta subcomplex subunit 1 [K03957]
- ndufb2 (116736579): NADH dehydrogenase (ubiquinone) 1 beta subcomplex subunit 2 [K03958]
- ndufb3 (116721470): NADH dehydrogenase (ubiquinone) 1 beta subcomplex subunit 3 [K03959]
- ndufb4 (116711722): NADH dehydrogenase (ubiquinone) 1 beta subcomplex subunit 4 [K03960]
- ndufb5 (116726098): NADH dehydrogenase (ubiquinone) 1 beta subcomplex subunit 5 [K03961]
- ndufb6 (116720439): NADH dehydrogenase (ubiquinone) 1 beta subcomplex subunit 6 [K03962]
- ndufb7 (116720153): NADH dehydrogenase (ubiquinone) 1 beta subcomplex subunit 7 [K03963]
- ndufb8 (116726924): NADH dehydrogenase (ubiquinone) 1 beta subcomplex subunit 8 [K03964]
- ndufb9 (116731233): NADH dehydrogenase (ubiquinone) 1 beta subcomplex subunit 9 [K03965]
- ndufb10 (116735072): NADH dehydrogenase (ubiquinone) 1 beta subcomplex subunit 10 [K03966]
- ndufc1 (116713941): NADH dehydrogenase (ubiquinone) 1 subunit C1 [K03967]
- ndufc2 (116707660): NADH dehydrogenase (ubiquinone) 1 subunit C2 [K03968]
- gpaa1 (116721775): GPI-anchor transamidase subunit GAA1 [K05289]
- pigk (116721322): GPI-anchor transamidase subunit K [K05290]
- pigs (116728578): GPI-anchor transamidase subunit S [K05291]
- pigt (116725738): GPI-anchor transamidase subunit T [K05292]
- pigu (116709918): GPI-anchor transamidase subunit U [K05293]
- 116712680: cytochrome c [K08738]
- 116723680: cytochrome c [K08738]
- b4galnt3b (116735786): beta-1,4-N-acetylgalactosaminyltransferase 3 [K09656; EC 2.4.1.244]
- b4galnt4a (116734070): beta-1,4-N-acetylgalactosaminyltransferase 4 [K09657; EC 2.4.1.244]
- chst10 (116715789): carbohydrate 3-sulfotransferase 10 [K09674; EC 2.8.2.-]
- b3gat2 (116713147): galactosylgalactosylxylosylprotein 3-beta-glucuronosyltransferase 2 [K10157; EC 2.4.1.135]
- ndufb11 (116724287): NADH dehydrogenase (ubiquinone) 1 beta subcomplex subunit 11 [K11351]
- ndufa12 (116737034): NADH dehydrogenase (ubiquinone) 1 alpha subcomplex subunit 12 [K11352]
- ndufa13 (116722046): NADH dehydrogenase (ubiquinone) 1 alpha subcomplex subunit 13 [K11353]
- pdhx (116708752): dihydrolipoamide dehydrogenase-binding protein of pyruvate dehydrogenase complex [K13997]
- 116717526: 6-phosphofructo-2-kinase / fructose-2,6-biphosphatase 1 [K19028; EC 2.7.1.105, 3.1.3.46]
- 116722326: 6-phosphofructo-2-kinase / fructose-2,6-biphosphatase 1 [K19028; EC 2.7.1.105, 3.1.3.46]
- pfkfb2b (116710689): 6-phosphofructo-2-kinase / fructose-2,6-biphosphatase 2 [K19029; EC 2.7.1.105, 3.1.3.46]
- 116728192: 6-phosphofructo-2-kinase / fructose-2,6-biphosphatase 2 [K19029; EC 2.7.1.105, 3.1.3.46]
- pfkfb4a (116710008): 6-phosphofructo-2-kinase / fructose-2,6-biphosphatase 4 [K19030; EC 2.7.1.105, 3.1.3.46]
- pfkfb4b (116711140): 6-phosphofructo-2-kinase / fructose-2,6-biphosphatase 4 [K19030; EC 2.7.1.105, 3.1.3.46]
- fahd2a (116729510): oxaloacetate tautomerase [K29029; EC 5.3.2.2]

Modules complete in this genome
- Steroid hormone biosynthesis, cholesterol => pregnenolone => progesterone (M00107)
- C21-Steroid hormone biosynthesis, progesterone => cortisol/cortisone (M00109)
- C19/C18-Steroid hormone biosynthesis, pregnenolone => androstenedione => estrone (M00110)
- Serine biosynthesis, glycerate-3P => serine (M00020)
- GABA (gamma-Aminobutyrate) shunt (M00027)
- Thyroid hormone biosynthesis, tyrosine => triiodothyronine/thyroxine (M00043)
- C10-C20 isoprenoid biosynthesis, non-plant eukaryotes (M00367)
- Urea cycle (M00029)
- Methionine degradation (M00035)
- Ubiquinone biosynthesis, eukaryotes, 4-hydroxybenzoate + polyprenyl-PP => ubiquinone (M00128)
- Pyrimidine degradation, uracil => beta-alanine, thymine => 3-aminoisobutanoate (M00046)
- De novo purine biosynthesis, PRPP + glutamine => IMP (M00048)
- Adenine ribonucleotide biosynthesis, IMP => ADP,ATP (M00049)
- Guanine ribonucleotide biosynthesis, IMP => GDP,GTP (M00050)
- Pyrimidine ribonucleotide biosynthesis, UMP => UDP/UTP,CDP/CTP (M00052)
- Inositol phosphate metabolism, PI=> PIP2 => Ins(1,4,5)P3 => Ins(1,3,4,5)P4 (M00130)
- Inositol phosphate metabolism, Ins(1,3,4,5)P4 => Ins(1,3,4)P3 => myo-inositol (M00131)
- Inositol phosphate metabolism, Ins(1,3,4)P3 => phytate (M00132)
- Polyamine biosynthesis, arginine => ornithine => putrescine (M00134)
- Lysine degradation, lysine => saccharopine => acetoacetyl-CoA (M00032)
- Deoxyribonucleotide biosynthesis, ADP/GDP/CDP/UDP => dATP/dGTP/dCTP/dUTP (M00053)
- Methionine salvage pathway (M00034)
- Leucine degradation, leucine => acetoacetate + acetyl-CoA (M00036)
- beta-Oxidation, acyl-CoA synthesis (M00086)
- GABA biosynthesis, eukaryotes, putrescine => GABA (M00135)
- GPI-anchor biosynthesis, core oligosaccharide (M00065)
- Lactosylceramide biosynthesis (M00066)
- C1-unit interconversion, eukaryotes (M00141)
- NADH:ubiquinone oxidoreductase, mitochondria (M00142)
- N-glycan precursor biosynthesis (M00055)
- Glycosaminoglycan biosynthesis, chondroitin sulfate backbone (M00058)
- Glycosaminoglycan biosynthesis, heparan sulfate backbone (M00059)
- Cysteine biosynthesis, homocysteine + serine => cysteine (M00338)
- Melatonin biosynthesis, animals, tryptophan => serotonin => melatonin (M00037)
- Tryptophan metabolism, tryptophan => kynurenine => 2-aminomuconate (M00038)
- Catecholamine biosynthesis, tyrosine => dopamine => noradrenaline => adrenaline (M00042)
- Tyrosine degradation, tyrosine => homogentisate (M00044)
- Histidine degradation, histidine => N-formiminoglutamate => glutamate (M00045)
- Creatine pathway (M00047)
- NADH dehydrogenase (ubiquinone) Fe-S protein/flavoprotein complex, mitochondria (M00143)
- NADH dehydrogenase (ubiquinone) 1 alpha subcomplex (M00146)
- NADH dehydrogenase (ubiquinone) 1 beta subcomplex (M00147)
- Succinate dehydrogenase (ubiquinone) (M00148)
- Citrate cycle, first carbon oxidation, oxaloacetate => 2-oxoglutarate (M00010)
- Citrate cycle, second carbon oxidation, 2-oxoglutarate => oxaloacetate (M00011)
- Glycolysis, core module involving three-carbon compounds (M00002)
- Gluconeogenesis, oxaloacetate => fructose-6P (M00003)
- Pentose phosphate pathway (Pentose phosphate cycle) (M00004)
- PRPP biosynthesis, ribose-5P => PRPP (M00005)
- Pentose phosphate pathway, oxidative phase, glucose-6P => ribulose-5P (M00006)
- Glycolysis (Embden-Meyerhof pathway), glucose => pyruvate (M00001)
- Glutathione biosynthesis, glutamate => glutathione (M00118)
- Pentose phosphate pathway, non-oxidative phase, fructose-6P => ribose-5P (M00007)
- Citrate cycle (TCA cycle, Krebs cycle) (M00009)
- Cholecalciferol biosynthesis (M00103)
- Glucuronate pathway (uronate pathway) (M00014)
- Coenzyme A biosynthesis, pantothenate => CoA (M00120)
- C5 isoprenoid biosynthesis, mevalonate pathway (M00095)
- Acylglycerol degradation (M00098)
- Sphingosine biosynthesis (M00099)
- Sphingosine degradation (M00100)
- Cholesterol biosynthesis, FPP => cholesterol (M00101)
- Propanoyl-CoA metabolism, propanoyl-CoA => succinyl-CoA (M00741)
- Purine degradation, xanthine => urea (M00546)
- Cytochrome bc1 complex respiratory unit (M00151)
- UDP-Glc biosynthesis, Glc => UDP-Glc (M00549)
- Betaine biosynthesis, choline => betaine (M00555)
- Glycine cleavage system (M00621)
- Galactose degradation, Leloir pathway, galactose => alpha-D-glucose-1P (M00632)
- UDP-Gal biosynthesis, Gal => UDP-Gal (M00554)
- Sulfoglycolipids biosynthesis, ceramide/1-alkyl-2-acylglycerol => sulfatide/seminolipid (M00067)
- Glycosphingolipid biosynthesis, ganglio series, LacCer => GT3 (M00069)
- Glycosphingolipid biosynthesis, lacto-series, LacCer => Lc4Cer (M00070)
- Glycosphingolipid biosynthesis, neolacto-series, LacCer => nLc4Cer (M00071)
- N-glycosylation by oligosaccharyltransferase (M00072)
- N-glycan precursor trimming (M00073)
- N-glycan biosynthesis, complex type (M00075)
- Dermatan sulfate degradation (M00076)
- Chondroitin sulfate degradation (M00077)
- V-type ATPase, eukaryotes (M00160)
- Heparan sulfate degradation (M00078)
- Keratan sulfate degradation (M00079)
- Fatty acid biosynthesis, initiation (M00082)
- Fatty acid biosynthesis, elongation (M00083)
- Pyruvate oxidation, pyruvate => acetyl-CoA (M00307)
- Fatty acid elongation in mitochondria (M00085)
- beta-Oxidation (M00087)
- Triacylglycerol biosynthesis (M00089)
- Phosphatidylcholine (PC) biosynthesis, choline => PC (M00090)
- Phosphatidylcholine (PC) biosynthesis, PE => PC (M00091)
- Phosphatidylethanolamine (PE) biosynthesis, ethanolamine => PE (M00092)
- Ceramide biosynthesis (M00094)
- beta-Oxidation, peroxisome, VLCFA (M00861)
- Fatty acid biosynthesis in mitochondria, animals (M00873)
- Heme biosynthesis, animals and fungi, glycine => heme (M00868)
- Tetrahydrobiopterin biosynthesis, GTP => BH4 (M00842)
- Arginine biosynthesis, ornithine => arginine (M00844)
- Glycogen degradation, glycogen => glucose-6P (M00855)
- Glycogen biosynthesis, glucose-1P => glycogen/starch (M00854)
- Lipoic acid biosynthesis, eukaryotes, octanoyl-ACP => dihydrolipoyl-H (M00882)
- Lipoic acid biosynthesis, animals and bacteria, octanoyl-ACP => dihydrolipoyl-H => dihydrolipoyl-E2 (M00883)
- Molybdenum cofactor biosynthesis, GTP => molybdenum cofactor (M00880)
- UDP-GlcNAc biosynthesis, eukaryotes, Fru-6P => UDP-GlcNAc (M00892)
- O-glycan biosynthesis, mannose type (core M3) (M00872)
- Pyrimidine deoxyribonucleotide biosynthesis, UDP => dTTP (M00938)
- Proline metabolism (M00972)
- Guanine ribonucleotide degradation, GMP => Urate (M00959)
- CMP-Neu5Ac/Neu5Gc biosynthesis, animals, UDP-GlcNAc => CMP-Neu5Ac => CMP-Neu5Gc (M00955)
- Betaine metabolism, animals, betaine => glycine (M00974)
- Adenine ribonucleotide degradation, AMP => Urate (M00958)
- NAD biosynthesis, tryptophan => quinolinate => NAD (M00912)
- GDP-L-Fuc biosynthesis, GDP-Man => GDP-L-Fuc (M01016)
- GPI-anchor remodeling (M00983)
- UDP-GlcNAc biosynthesis, GlcNAc => UDP-GlcNAc (M01003)
- GDP-Man biosynthesis, Man => GDP-Man (M01015)
- GDP-L-Fuc biosynthesis, L-Fuc => GDP-L-Fuc (M01001)
- GDP-Man biosynthesis, Fru-6P => GDP-Man (M01000)
- C19-Steroid hormone biosynthesis, pregnenolone => testosterone => dihydrotestosterone (M00976)

Related pathways
- Glycolysis / Gluconeogenesis; Citrate cycle (TCA cycle); Pentose phosphate pathway; Pentose and glucuronate interconversions; Fructose and mannose metabolism; Galactose metabolism; Ascorbate and aldarate metabolism; Fatty acid biosynthesis; Fatty acid elongation; Fatty acid degradation; Steroid biosynthesis; Primary bile acid biosynthesis; Ubiquinone and other terpenoid-quinone biosynthesis; Steroid hormone biosynthesis; Oxidative phosphorylation; Arginine biosynthesis; Purine metabolism; Caffeine metabolism; Pyrimidine metabolism; Alanine, aspartate and glutamate metabolism; Glycine, serine and threonine metabolism; Cysteine and methionine metabolism; Valine, leucine and isoleucine degradation; Valine, leucine and isoleucine biosynthesis; Lysine degradation; Arginine and proline metabolism; Histidine metabolism; Tyrosine metabolism; Phenylalanine metabolism; Tryptophan metabolism; Phenylalanine, tyrosine and tryptophan biosynthesis; beta-Alanine metabolism; Taurine and hypotaurine metabolism; Phosphonate and phosphinate metabolism; Selenocompound metabolism; D-Amino acid metabolism; Glutathione metabolism; Starch and sucrose metabolism; N-Glycan biosynthesis; Other glycan degradation; Mucin type O-glycan biosynthesis; Various types of N-glycan biosynthesis; Other types of O-glycan biosynthesis; Mannose type O-glycan biosynthesis; Amino sugar and nucleotide sugar metabolism; Neomycin, kanamycin and gentamicin biosynthesis; Glycosaminoglycan degradation; Glycosaminoglycan biosynthesis - chondroitin sulfate / dermatan sulfate; Glycosaminoglycan biosynthesis - keratan sulfate; Glycosaminoglycan biosynthesis - heparan sulfate / heparin; Biosynthesis of various nucleotide sugars; Glycerolipid metabolism; Inositol phosphate metabolism; Glycosylphosphatidylinositol (GPI)-anchor biosynthesis; Glycerophospholipid metabolism; Ether lipid metabolism; Arachidonic acid metabolism; Linoleic acid metabolism; alpha-Linolenic acid metabolism; Sphingolipid metabolism; Glycosphingolipid biosynthesis - lacto and neolacto series; Glycosphingolipid biosynthesis - globo and isoglobo series; Glycosphingolipid biosynthesis - ganglio series; Pyruvate metabolism; Glyoxylate and dicarboxylate metabolism; Propanoate metabolism; Butanoate metabolism; C5-Branched dibasic acid metabolism; One carbon pool by folate; Thiamine metabolism; Riboflavin metabolism; Vitamin B6 metabolism; Nicotinate and nicotinamide metabolism; Pantothenate and CoA biosynthesis; Biotin metabolism; Lipoic acid metabolism; Folate biosynthesis; Retinol metabolism; Porphyrin metabolism; Terpenoid backbone biosynthesis; Nitrogen metabolism; Sulfur metabolism; Metabolism of xenobiotics by cytochrome P450; Drug metabolism - cytochrome P450; Drug metabolism - other enzymes; Biosynthesis of unsaturated fatty acids
